AGORA2 Escherichia coli O157 H7 EDL933: Glycine, serine, alanine, and threonine metabolism
Organism: Escherichia coli O157 H7 EDL933
21 reactions and 35 genes.

1. aspartate kinase, irreversible
   L-aspartate + ATP → 4-Phospho-L-aspartate + ADP  (cytosol)
   Genes: 155864.8.1.peg or 155864.8.4854.peg or 155864.8.4939.peg

2. aspartate-semialdehyde dehydrogenase, EC 1.2.1.11
   L-Aspartate 4-semialdehyde + NADP+ + phosphate ⇌ 4-Phospho-L-aspartate + H+ + NADPH  (cytosol)
   Genes: 155864.8.3099_2.peg or 155864.8.4227_2.peg

3. choline dehydrogenase, EC 1.1.1.-, 1.1.1.1
   Choline + NAD+ → betaine aldehyde + H+ + NADH  (cytosol)
   Genes: Z_RS01825 or (Z_RS01930 or Z_RS23555 or WP_000737332.1 or Z_RS09425 or Z_RS10480 or Z_RS27515)

4. betaine-aldehyde dehydrogenase, EC 1.2.1.8
   betaine aldehyde + H2O + NAD+ → glycine betaine + 2 H+ + NADH  (cytosol)
   Genes: Z_RS01830

5. betaine-aldehyde dehydrogenase, EC 1.2.1.8
   betaine aldehyde + H2O + NADP+ → glycine betaine + 2 H+ + NADPH  (cytosol)
   Genes: Z_RS01830

6. homoserine dehydrogenase (NADH), EC 1.1.1.3
   L-homoserine + NAD+ ⇌ L-Aspartate 4-semialdehyde + H+ + NADH  (cytosol)
   Genes: 155864.8.1_1.peg or 155864.8.4854_1.peg

7. homoserine dehydrogenase (NADPH), EC 1.1.1.3
   L-homoserine + NADP+ ⇌ L-Aspartate 4-semialdehyde + H+ + NADPH  (cytosol)
   Genes: 155864.8.1.peg or 155864.8.4854.peg

8. homoserine kinase, EC 2.7.1.39
   ATP + L-homoserine → ADP + H+ + O-phosphonato-L-homoserine(2-)  (cytosol)
   Genes: 155864.8.2_6.peg

9. Threonine Synthase, EC 4.2.3.1
   H2O + O-phosphonato-L-homoserine(2-) → phosphate + L-threonine  (cytosol)
   Genes: 155864.8.3.peg

10. Threonine aldolase
   L-threonine → Acetaldehyde + Glycine  (cytosol)
   Genes: 155864.8.978.peg

11. glycine-cleavage complex, EC 1.4.4.2
   Glycine + H+ + Lipoylprotein → S-Aminomethyldihydrolipoylprotein + CO2  (cytosol)
   Genes: Z_RS19885

12. glycine cleavage complex, EC 2.1.2.10
   S-Aminomethyldihydrolipoylprotein + 5,6,7,8-Tetrahydrofolate → Dihydrolipolprotein + 5,10-Methylenetetrahydrofolate + Ammonium  (cytosol)
   Genes: (Z_RS19895 and Z_RS19890) or (Z_RS17715 or WP_001028620.1)

13. glycine-cleavage complex, EC 1.8.1.4
   Dihydrolipolprotein + NAD+ → H+ + Lipoylprotein + NADH  (cytosol)
   Genes: Z_RS00615 or (Z_RS19890 and Z_RS19885) or unknown genes and Z_RS19890)

14. Glycine Hydroxymethyltransferase, Reversible, EC 2.1.2.1
   L-serine + 5,6,7,8-Tetrahydrofolate ⇌ Glycine + H2O + 5,10-Methylenetetrahydrofolate  (cytosol)
   Genes: 155864.8.3329.peg

15. glycine C-acetyltransferase, EC 2.3.1.29
   Acetyl-CoA + Glycine ⇌ L-2-amino-3-oxobutanoic acid + CoA  (cytosol)
   Genes: 155864.8.4470_4.peg

16. L-threonine dehydrogenase, EC 1.1.1.103
   NAD+ + L-threonine → L-2-amino-3-oxobutanoic acid + H+ + NADH  (cytosol)
   Genes: 155864.8.4469.peg

17. L-Threonine Deaminase, EC 4.3.1.19
   L-threonine → 2-Oxobutanoate + Ammonium  (cytosol)
   Genes: 155864.8.3926_2.peg or 155864.8.4669_3.peg

18. O-carbamoyl-L-serine ammonia-lyase (decarboxylating; pyruvate-forming)
   H2O + H+ + O-Carbamoyl-L-serine ⇌ CO2 + 2 Ammonium + Pyruvate  (cytosol)
   Genes: WP_000626399.1 or WP_000624307.1

19. Phosphoserine Transaminase, EC 2.6.1.52
   3-phosphonatooxypyruvate(3-) + L-glutamate → 2-Oxoglutarate + O-Phospho-L-serine  (cytosol)
   Genes: 155864.8.1122_2.peg

20. Phosphoserine Phosphatase (L-Serine), EC 3.1.3.3
   H2O + O-Phospho-L-serine → phosphate + L-serine  (cytosol)
   Genes: 155864.8.5305_4.peg

21. d_Serine deaminase, EC 4.3.1.18
   D-serine → Ammonium + Pyruvate  (cytosol)
   Genes: WP_000426437.1 or Z_RS17075

Genes: 155864.8.3099_2.peg, 155864.8.4227_2.peg, 155864.8.1.peg, 155864.8.4854.peg, 155864.8.4939.peg, Z_RS01830, Z_RS01825, Z_RS01930, Z_RS23555, WP_000737332.1, Z_RS09425, Z_RS10480, Z_RS27515, Z_RS19885, Z_RS19895, Z_RS19890, Z_RS17715, WP_001028620.1, Z_RS00615, 155864.8.3329.peg, 155864.8.4470_4.peg, 155864.8.1_1.peg, 155864.8.4854_1.peg, 155864.8.2_6.peg, WP_000626399.1, WP_000624307.1, 155864.8.1122_2.peg, 155864.8.5305_4.peg, WP_000426437.1, Z_RS17075, 155864.8.978.peg, 155864.8.4469.peg, 155864.8.3926_2.peg, 155864.8.4669_3.peg, 155864.8.3.peg